Path2Models BMID000000141563: Lipoic acid metabolism
Organism: Rhodospirillum centenum (strain ATCC 51521 / SW)
4 reactions and 2 genes.
The model assigns no subsystems; reactions are grouped by the KEGG pathway of their KEGG reaction, so a group may be only a fragment of its pathway. Arrows are two-way because the pipeline did not curate directions.

reaction | equation | compartment | EC | gene rule | PMID
MNXR60506_i: protein N6-(octanoyl)lysine:sulfur sulfurtransferase | 2 5'-deoxyadenosine + 2 L-methionine zwitterion + a [lipoyl-carrier protein] N6-lipoyl-L-lysine <=> 2 S-adenosyl-L-methionine + Protein N6-(octanoyl)lysine + 2 a sulfur acceptor | intracellular | 2.8.1.8 | RC1_0123 | -
MNXR48828_i: octanoyl-[acp]:protein N6-octanoyltransferase | apoprotein + octanoyl-[acyl-carrier protein] <=> Protein N6-(octanoyl)lysine + holo-[acyl-carrier protein] | intracellular | 2.3.1.181 | RC1_0407 | -
MNXR60508_i: lipoyl-[acp]:protein N6-lipoyltransferase | holo-[acyl-carrier protein] + a [lipoyl-carrier protein] N6-lipoyl-L-lysine <=> Lipoyl-[acp] + apoprotein | intracellular | 2.3.1.181 | RC1_0407 | -
MNXR60507_i: octanoyl-[acp]:sulfur sulfurtransferase | 2 5'-deoxyadenosine + 2 L-methionine zwitterion + Lipoyl-[acp] <=> 2 S-adenosyl-L-methionine + 2 a sulfur acceptor + octanoyl-[acyl-carrier protein] | intracellular | 2.8.1.8 | RC1_0123 | -